# Carbon metabolism - Dissulfurimicrobium hydrothermale
KEGG pathway dhr01200
Organism: Dissulfurimicrobium hydrothermale (Prokaryotes > Bacteria > Deltaproteobacteria > Dissulfurimicrobium)
Projected from a reference pathway through KEGG orthologs, so not all of it need apply to this organism.
Class: Pathway map

Carbon metabolism is the most basic aspect of life. This map presents an overall view of central carbon metabolism, where the number of carbons is shown for each compound denoted by a circle, excluding a cofactor (CoA, CoM, THF, or THMPT) that is replaced by an asterisk. The map contains carbon utilization pathways of glycolysis (map00010), pentose phosphate pathway (map00030), and citrate cycle (map00020), and six known carbon fixation pathways (map00710 and map00720) as well as some pathways of methane metabolism (map00680). The six carbon fixation pathways are: (1) reductive pentose phosphate cycle (Calvin cycle) in plants and cyanobacteria that perform oxygenic photosynthesis, (2) reductive citrate cycle in photosynthetic green sulfur bacteria and some chemolithoautotrophs, (3) 3-hydroxypropionate bi-cycle in photosynthetic green nonsulfur bacteria, two variants of 4-hydroxybutyrate pathways in Crenarchaeota called (4) hydroxypropionate-hydroxybutyrate cycle and (5) dicarboxylate-hydroxybutyrate cycle, and (6) reductive acetyl-CoA pathway in methanogenic bacteria.

Reductive pentose phosphate cycle (Calvin cycle) (module M00165, complete in this genome):
1. CO2 + D-Ribulose 1,5-bisphosphate => 3-Phospho-D-glycerate. D-Ribulose 1,5-bisphosphate + CO2 + H2O <=> 2 3-Phospho-D-glycerate (R00024, EC 4.1.1.39). Catalysed by ribulose-bisphosphate carboxylase large chain: LGS26_02365.
2. 3-Phospho-D-glycerate <=> 3-Phospho-D-glyceroyl phosphate. ATP + 3-Phospho-D-glycerate <=> ADP + 3-Phospho-D-glyceroyl phosphate (R01512, EC 2.7.2.3). Catalysed by phosphoglycerate kinase: LGS26_02380, LGS26_08510.
3. 3-Phospho-D-glyceroyl phosphate <=> D-Glyceraldehyde 3-phosphate. D-Glyceraldehyde 3-phosphate + Orthophosphate + NAD+ <=> 3-Phospho-D-glyceroyl phosphate + NADH + H+ (R01061, EC 1.2.1.12). Catalysed by glyceraldehyde 3-phosphate dehydrogenase (phosphorylating): LGS26_02375, LGS26_08515, gap (LGS26_08525).
4. D-Glyceraldehyde 3-phosphate <=> Glycerone phosphate (R01015, EC 5.3.1.1). Catalysed by triosephosphate isomerase (TIM): tpiA (LGS26_08505).
5. D-Glyceraldehyde 3-phosphate + Glycerone phosphate <=> D-Fructose 1,6-bisphosphate. D-Fructose 1,6-bisphosphate <=> Glycerone phosphate + D-Glyceraldehyde 3-phosphate (R01068, EC 4.1.2.13). Catalysed by fructose-bisphosphate aldolase, class II: fba (LGS26_02340), LGS26_03835.
6. D-Fructose 1,6-bisphosphate => D-Fructose 6-phosphate. D-Fructose 1,6-bisphosphate + H2O <=> D-Fructose 6-phosphate + Orthophosphate (R00762, EC 3.1.3.11). Catalysed by fructose-1,6-bisphosphatase II: glpX (LGS26_02360); fructose-1,6-bisphosphatase I: fbp (LGS26_09055).
7. D-Fructose 6-phosphate + D-Glyceraldehyde 3-phosphate <=> D-Erythrose 4-phosphate + D-Xylulose 5-phosphate (R01067, EC 2.2.1.1). Catalysed by transketolase: LGS26_00075, tkt (LGS26_02330).
8. D-Erythrose 4-phosphate + Glycerone phosphate => Sedoheptulose 1,7-bisphosphate. Sedoheptulose 1,7-bisphosphate <=> Glycerone phosphate + D-Erythrose 4-phosphate (R01829, EC 4.1.2.13). Catalysed by fructose-bisphosphate aldolase, class II: fba, LGS26_03835.
9. From the product of step 7: D-Erythrose 4-phosphate + D-Fructose 6-phosphate <=> Sedoheptulose 7-phosphate + D-Glyceraldehyde 3-phosphate. Sedoheptulose 7-phosphate + D-Glyceraldehyde 3-phosphate <=> D-Erythrose 4-phosphate + D-Fructose 6-phosphate (R08575, EC 2.2.1.2). Catalysed by transaldolase: fsa (LGS26_02950).
10. From the product of step 8: Sedoheptulose 1,7-bisphosphate => Sedoheptulose 7-phosphate. Reaction R01845. No gene is listed for this step.
11. Sedoheptulose 7-phosphate + D-Glyceraldehyde 3-phosphate <=> D-Ribose 5-phosphate + D-Xylulose 5-phosphate (R01641, EC 2.2.1.1). Catalysed by transketolase: LGS26_00075, tkt.
12. D-Ribose 5-phosphate <=> D-Ribulose 5-phosphate (R01056, EC 5.3.1.6). Catalysed by ribose 5-phosphate isomerase B: rpiB (LGS26_04910).
13. From the product of step 11: D-Xylulose 5-phosphate <=> D-Ribulose 5-phosphate. D-Ribulose 5-phosphate <=> D-Xylulose 5-phosphate (R01529, EC 5.1.3.1). Catalysed by ribulose-phosphate 3-epimerase: rpe (LGS26_02345), rpe (LGS26_03965).
14. D-Ribulose 5-phosphate => D-Ribulose 1,5-bisphosphate. ATP + D-Ribulose 5-phosphate <=> ADP + D-Ribulose 1,5-bisphosphate (R01523, EC 2.7.1.19). Catalysed by phosphoribulokinase: LGS26_02370.

Glycolysis (Embden-Meyerhof pathway), glucose => pyruvate (module M00001, complete in this genome):
1. alpha-D-Glucose => alpha-D-Glucose 6-phosphate. ATP + alpha-D-Glucose <=> ADP + alpha-D-Glucose 6-phosphate (R01786, EC 2.7.1.2). Catalysed by glucokinase: glk (LGS26_07460).
2. alpha-D-Glucose 6-phosphate <=> D-Fructose 6-phosphate (R13199, EC 5.3.1.9). Catalysed by glucose-6-phosphate isomerase: LGS26_05870.
3. D-Fructose 6-phosphate => D-Fructose 1,6-bisphosphate. ATP + D-Fructose 6-phosphate <=> ADP + D-Fructose 1,6-bisphosphate (R00756, EC 2.7.1.11). Catalysed by 6-phosphofructokinase 1: LGS26_09610.
4. D-Fructose 1,6-bisphosphate <=> Glycerone phosphate + D-Glyceraldehyde 3-phosphate. Reaction R01068 (fba, LGS26_03835), as in step 5 of module M00165.
5. Glycerone phosphate <=> D-Glyceraldehyde 3-phosphate. Reaction R01015 (tpiA), as in step 4 of module M00165.
6. D-Glyceraldehyde 3-phosphate <=> 3-Phospho-D-glyceroyl phosphate. Reaction R01061 (LGS26_02375, LGS26_08515, gap), as in step 3 of module M00165.
7. 3-Phospho-D-glyceroyl phosphate <=> 3-Phospho-D-glycerate. Reaction R01512 (LGS26_02380, LGS26_08510), as in step 2 of module M00165.
8. 3-Phospho-D-glycerate <=> 2-Phospho-D-glycerate. 2-Phospho-D-glycerate <=> 3-Phospho-D-glycerate (R01518, EC 5.4.2.12). Catalysed by 2,3-bisphosphoglycerate-independent phosphoglycerate mutase: gpmI (LGS26_02480); 2,3-bisphosphoglycerate-independent phosphoglycerate mutase: LGS26_04575.
9. 2-Phospho-D-glycerate <=> Phosphoenolpyruvate. 2-Phospho-D-glycerate <=> Phosphoenolpyruvate + H2O (R00658, EC 4.2.1.11). Catalysed by enolase 1/2/3: eno (LGS26_04420).
10. Phosphoenolpyruvate => Pyruvate. ATP + Pyruvate <=> ADP + Phosphoenolpyruvate (R00200, EC 2.7.1.40). Catalysed by pyruvate kinase: pyk (LGS26_02335), pyk (LGS26_05830).

Citrate cycle, first carbon oxidation, oxaloacetate => 2-oxoglutarate (module M00010, complete in this genome):
1. Oxaloacetate + Acetyl-CoA <=> Citrate. Citrate + CoA <=> Acetyl-CoA + H2O + Oxaloacetate (R00351, EC 2.3.3.3). Catalysed by citrate (Re)-synthase: LGS26_06275.
2. Citrate => Isocitrate. Citrate <=> cis-Aconitate + H2O (R01325, EC 4.2.1.3). Catalysed by aconitate hydratase: LGS26_02005. Then: Isocitrate <=> cis-Aconitate + H2O (R01900, EC 4.2.1.3). Catalysed by aconitate hydratase: LGS26_02005. Alternatively: Citrate <=> Isocitrate (R01324, EC 4.2.1.3). Catalysed by aconitate hydratase: LGS26_02005.
3. Isocitrate => 2-Oxoglutarate. Isocitrate + NADP+ <=> Oxalosuccinate + NADPH + H+ (R01899, EC 1.1.1.42). Catalysed by isocitrate dehydrogenase: icd (LGS26_03680). Then: Oxalosuccinate <=> 2-Oxoglutarate + CO2 (R00268, EC 1.1.1.42). Catalysed by isocitrate dehydrogenase: icd. Alternatively: Isocitrate + NADP+ <=> 2-Oxoglutarate + CO2 + NADPH + H+ (R00267, EC 1.1.1.42). Catalysed by isocitrate dehydrogenase: icd.

Reductive citrate cycle (Arnon-Buchanan cycle) (module M00173, partly present):
1. Acetyl-CoA <=> Pyruvate. 2 Reduced ferredoxin + Acetyl-CoA + CO2 + 2 H+ <=> 2 Oxidized ferredoxin + Pyruvate + CoA (R01196, EC 1.2.7.1, 1.2.7.11). Catalysed by pyruvate ferredoxin oxidoreductase alpha subunit: porA (LGS26_04520); pyruvate ferredoxin oxidoreductase beta subunit: LGS26_04525; pyruvate ferredoxin oxidoreductase delta subunit: LGS26_04515; 2-oxoglutarate/2-oxoacid ferredoxin oxidoreductase subunit alpha: LGS26_02830; 2-oxoglutarate/2-oxoacid ferredoxin oxidoreductase subunit beta: LGS26_02835; 2-oxoisovalerate/pyruvate ferredoxin oxidoreductase gamma subunit: LGS26_04510.
2. Pyruvate => Phosphoenolpyruvate. ATP + Pyruvate + H2O <=> AMP + Phosphoenolpyruvate + Orthophosphate (R00199, EC 2.7.9.2). Catalysed by pyruvate, water dikinase: ppsA (LGS26_06715), LGS26_08740, LGS26_08745, LGS26_08765, LGS26_09240. Alternatively: ATP + Pyruvate + Orthophosphate <=> AMP + Phosphoenolpyruvate + Diphosphate (R00206, EC 2.7.9.1). Catalysed by pyruvate, orthophosphate dikinase: LGS26_08520.
3. Phosphoenolpyruvate => Oxaloacetate. Reaction R00345. No gene is listed for this step.
- Alternative to steps 2-3: Pyruvate => Oxaloacetate. ATP + Pyruvate + HCO3- <=> ADP + Orthophosphate + Oxaloacetate (R00344, EC 6.4.1.1). Catalysed by pyruvate carboxylase: LGS26_05425.
4. Oxaloacetate <=> (S)-Malate. (S)-Malate + NAD+ <=> Oxaloacetate + NADH + H+ (R00342, EC 1.1.1.37). Catalysed by malate dehydrogenase: mdh (LGS26_02985).
5. (S)-Malate <=> Fumarate. (S)-Malate <=> Fumarate + H2O (R01082, EC 4.2.1.2). Catalysed by fumarate hydratase, class I: LGS26_00340.
6. Fumarate <=> Succinate. Reaction R02164 or R00402. No gene is listed for this step.
7. Succinate <=> Succinyl-CoA. Reaction R00405. No gene is listed for this step.
8. Succinyl-CoA <=> 2-Oxoglutarate. 2 Reduced ferredoxin + Succinyl-CoA + CO2 + 2 H+ <=> 2 Oxidized ferredoxin + 2-Oxoglutarate + CoA (R01197, EC 1.2.7.11, 1.2.7.3). Catalysed by 2-oxoglutarate/2-oxoacid ferredoxin oxidoreductase subunit alpha: LGS26_02830; 2-oxoglutarate/2-oxoacid ferredoxin oxidoreductase subunit beta: LGS26_02835.
9. 2-Oxoglutarate <=> Isocitrate. Reaction R00267 (icd), as in step 3 of module M00010.
10. Isocitrate => cis-Aconitate. Reaction R01900 (LGS26_02005), as in step 2 of module M00010.
11. cis-Aconitate => Citrate. Reaction R01325 (LGS26_02005), as in step 2 of module M00010.
12. Citrate => (3S)-Citryl-CoA. Reaction R01322. No gene is listed for this step.
13. (3S)-Citryl-CoA => Oxaloacetate + Acetyl-CoA. Reaction R00354. No gene is listed for this step.

Reductive acetyl-CoA pathway (Wood-Ljungdahl pathway) (module M00377, partly present):
1. CO2 <=> CO. CO + H2O + 2 Oxidized ferredoxin <=> CO2 + 2 Reduced ferredoxin + 2 H+ (R07157, EC 1.2.7.4). Catalysed by anaerobic carbon-monoxide dehydrogenase catalytic subunit: cooS (LGS26_01950).
2. From the substrate of step 1: CO2 => Formate. Formate + NADP+ <=> CO2 + NADPH + H+ (R00134, EC 1.17.1.10). Catalysed by formate dehydrogenase (NADP+) alpha subunit: fdhF (LGS26_01895).
3. Formate + Tetrahydrofolate => 10-Formyltetrahydrofolate. Tetrahydrofolate + Formate + ATP <=> ADP + Orthophosphate + 10-Formyltetrahydrofolate (R00943, EC 6.3.4.3). Catalysed by formate--tetrahydrofolate ligase: LGS26_01960.
4. 10-Formyltetrahydrofolate => 5,10-Methenyltetrahydrofolate. 5,10-Methenyltetrahydrofolate + H2O <=> 10-Formyltetrahydrofolate + H+ (R01655, EC 3.5.4.9). Catalysed by methylenetetrahydrofolate dehydrogenase (NADP+) / methenyltetrahydrofolate cyclohydrolase: folD (LGS26_01955).
5. 5,10-Methenyltetrahydrofolate => 5,10-Methylenetetrahydrofolate. 5,10-Methylenetetrahydrofolate + NADP+ <=> 5,10-Methenyltetrahydrofolate + NADPH (R01220, EC 1.5.1.5). Catalysed by methylenetetrahydrofolate dehydrogenase (NADP+) / methenyltetrahydrofolate cyclohydrolase: folD.
6. 5,10-Methylenetetrahydrofolate => 5-Methyltetrahydrofolate. 5-Methyltetrahydrofolate + NAD+ <=> 5,10-Methylenetetrahydrofolate + NADH + H+ (R07168, EC 1.5.1.54). Catalysed by methylenetetrahydrofolate reductase (NADH): LGS26_08700.
7. CO + 5-Methyltetrahydrofolate => Tetrahydrofolate + Acetyl-CoA. 5-Methyltetrahydrofolate + Co(I) corrinoid protein + H+ <=> Methyl-Co(III) corrinoid protein + Tetrahydrofolate (R02289, EC 2.1.1.258). Catalysed by 5-methyltetrahydrofolate corrinoid/iron sulfur protein methyltransferase: LGS26_01905. Then: Acetyl-CoA + Co(I) corrinoid protein + H+ <=> CO + Methyl-Co(III) corrinoid protein + CoA (R08433, EC 2.3.1.169). Catalysed by acetyl-CoA synthase: cdhC (LGS26_01915). Alternatively: Tetrahydrofolate + Acetyl-CoA <=> 5-Methyltetrahydrofolate + CoA + CO (R10243, EC 2.1.1.258, 2.3.1.169). Catalysed by acetyl-CoA decarbonylase/synthase, CODH/ACS complex subunit gamma: LGS26_01910; acetyl-CoA synthase: cdhC; 5-methyltetrahydrofolate corrinoid/iron sulfur protein methyltransferase: LGS26_01905.

Further reactions:
- Acetyl-CoA => Malonyl-CoA. ATP + Acetyl-CoA + HCO3- <=> ADP + Orthophosphate + Malonyl-CoA (R00742, EC 6.4.1.2). Catalysed by acetyl-CoA carboxylase, biotin carboxylase subunit: LGS26_05420; acetyl-CoA carboxylase carboxyl transferase subunit alpha: LGS26_03185.
- D-Ribulose 1,5-bisphosphate => 2-Phosphoglycolate + 3-Phospho-D-glycerate. D-Ribulose 1,5-bisphosphate + Oxygen <=> 3-Phospho-D-glycerate + 2-Phosphoglycolate (R03140, EC 4.1.1.39). Catalysed by ribulose-bisphosphate carboxylase large chain: LGS26_02365.
- Glycine => L-Serine. 5,10-Methylenetetrahydrofolate + Glycine + H2O <=> Tetrahydrofolate + L-Serine (R00945, EC 2.1.2.1). Catalysed by glycine hydroxymethyltransferase: LGS26_04915.
- Coenzyme M 7-mercaptoheptanoylthreonine-phosphate heterodisulfide => Coenzyme B + Coenzyme M. Coenzyme B + Coenzyme M + 2 Oxidized ferredoxin <=> Coenzyme M 7-mercaptoheptanoylthreonine-phosphate heterodisulfide + 2 Reduced ferredoxin + 2 H+ (R11931, EC 1.8.7.3). Catalysed by heterodisulfide reductase subunit A2: LGS26_01945, LGS26_05780, LGS26_05785, LGS26_08860.
- Coenzyme M 7-mercaptoheptanoylthreonine-phosphate heterodisulfide => Coenzyme B + Coenzyme M. Coenzyme B + Coenzyme M + 2 Coenzyme F420 + 2 Reduced ferredoxin + 2 H+ <=> Coenzyme M 7-mercaptoheptanoylthreonine-phosphate heterodisulfide + 2 Reduced coenzyme F420 + 2 Oxidized ferredoxin (R11928, EC 1.8.98.4). Catalysed by heterodisulfide reductase subunit A2: LGS26_01945, LGS26_05780, LGS26_05785, LGS26_08860.
- Coenzyme M 7-mercaptoheptanoylthreonine-phosphate heterodisulfide => Coenzyme B + Coenzyme M. Coenzyme B + Coenzyme M + 2 Reduced ferredoxin + 2 H+ <=> Coenzyme M 7-mercaptoheptanoylthreonine-phosphate heterodisulfide + 2 Oxidized ferredoxin + 2 Hydrogen (R11943, EC 1.8.98.5). Catalysed by heterodisulfide reductase subunit A2: LGS26_01945, LGS26_05780, LGS26_05785, LGS26_08860; F420-non-reducing hydrogenase iron-sulfur subunit: LGS26_01930, LGS26_01940, LGS26_08855.
- Coenzyme M 7-mercaptoheptanoylthreonine-phosphate heterodisulfide => Coenzyme B + Coenzyme M. Coenzyme B + Coenzyme M + 2 Reduced ferredoxin + 2 CO2 + 2 H+ <=> Coenzyme M 7-mercaptoheptanoylthreonine-phosphate heterodisulfide + 2 Oxidized ferredoxin + 2 Formate (R11944, EC 1.8.98.6). Catalysed by heterodisulfide reductase subunit A2: LGS26_01945, LGS26_05780, LGS26_05785, LGS26_08860; F420-non-reducing hydrogenase iron-sulfur subunit: LGS26_01930, LGS26_01940, LGS26_08855.
- Acetate => Acetyl-CoA. ATP + Acetate + CoA <=> AMP + Diphosphate + Acetyl-CoA (R00235, EC 6.2.1.1). Catalysed by acetyl-CoA synthetase: acs (LGS26_05510).
- Acetyl-CoA => 5-Methyl-5,6,7,8-tetrahydromethanopterin. Acetyl-CoA + 5,6,7,8-Tetrahydromethanopterin <=> CoA + 5-Methyl-5,6,7,8-tetrahydromethanopterin + CO (R09096). Catalysed by acetyl-CoA decarbonylase/synthase, CODH/ACS complex subunit gamma: LGS26_01910.
- 3-Phospho-D-glycerate => 3-Phosphonooxypyruvate. 3-Phospho-D-glycerate + NAD+ <=> 3-Phosphonooxypyruvate + NADH + H+ (R01513, EC 1.1.1.95). Catalysed by D-3-phosphoglycerate dehydrogenase / 2-oxoglutarate reductase: serA (LGS26_09635).
- CO => Acetyl-CoA. Acetyl-CoA + Tetrahydrosarcinapterin <=> CoA + 5-Methyl-H4SPT + CO (R10219). Catalysed by acetyl-CoA decarbonylase/synthase, CODH/ACS complex subunit gamma: LGS26_01910.
- D-Ribose 5-phosphate <=> 5-Phospho-alpha-D-ribose 1-diphosphate. ATP + D-Ribose 5-phosphate <=> AMP + 5-Phospho-alpha-D-ribose 1-diphosphate (R01049, EC 2.7.6.1). Catalysed by ribose-phosphate pyrophosphokinase: LGS26_04145.
- (Z)-But-2-ene-1,2,3-tricarboxylate <=> (2S,3R)-3-Hydroxybutane-1,2,3-tricarboxylate. (2S,3R)-3-Hydroxybutane-1,2,3-tricarboxylate <=> (Z)-But-2-ene-1,2,3-tricarboxylate + H2O (R04425, EC 4.2.1.99). Catalysed by aconitate hydratase A / 2-methylisocitrate dehydratase: LGS26_02005.
- D-Glyceraldehyde 3-phosphate => 3-Phospho-D-glycerate. D-Glyceraldehyde 3-phosphate + NADP+ + H2O <=> 3-Phospho-D-glycerate + NADPH + H+ (R01058, EC 1.2.1.9). Catalysed by glyceraldehyde-3-phosphate dehydrogenase (NADP+): LGS26_03030.
- alpha-D-Glucose 6-phosphate <=> beta-D-Fructose 6-phosphate (R02740, EC 5.3.1.9). Catalysed by glucose-6-phosphate isomerase: LGS26_05870.
- Formate => CO2. Formate + NAD+ <=> H+ + CO2 + NADH (R00519, EC 1.17.1.9). Catalysed by formate dehydrogenase major subunit: LGS26_01380.

Modules complete in this genome:
- Citrate cycle, first carbon oxidation, oxaloacetate => 2-oxoglutarate (M00010)
- Glycolysis, core module involving three-carbon compounds (M00002)
- PRPP biosynthesis, ribose-5P => PRPP (M00005)
- Glycolysis (Embden-Meyerhof pathway), glucose => pyruvate (M00001)
- Pentose phosphate pathway, non-oxidative phase, fructose-6P => ribose-5P (M00007)
- Pyruvate oxidation, pyruvate => acetyl-CoA (M00307)
- Reductive pentose phosphate cycle (Calvin cycle) (M00165)
